One subsystem of 2775506928_genes (wtscott31/megasphaera-mjr8396c-gem), a genome-scale metabolic model of an organism or community that the file does not name: 10 reactions and 7 genes.

reaction | equation | compartment | EC | gene rule | PMID
Acetate:CoA ligase (AMP-forming) | ATP + CoA + Acetate => PPi + H+ + AMP + Acetyl-CoA | cytosol | 6.2.1.1 | - | -
pyruvate ferredoxin oxidoreductase | H+ + CO2 + Acetyl-CoA + 2 Reducedferredoxin <=> Pyruvate + CoA + 2 Oxidizedferredoxin | cytosol | 1.2.7.1 | HMPREF3201_00281 or HMPREF3201_00545 or HMPREF3201_01026 or HMPREF3201_02392 | -
ATP:acetate phosphotransferase | ATP + Acetate <=> ADP + Acetylphosphate | cytosol | 2.7.2.1 | 2776382146 | -
ATP:acetate adenylyltransferase | ATP + Acetate => PPi + Acetyl adenylate | cytosol | 6.2.1.1 | - | -
acetyl adenylate:CoA acetyltransferase | CoA + Acetyl adenylate => H+ + AMP + Acetyl-CoA | cytosol | 6.2.1.1 | - | -
Formate:tetrahydrofolate ligase (ADP-forming) | ATP + Formate + Tetrahydrofolate => Phosphate + ADP + 10-Formyltetrahydrofolate | cytosol | 6.3.4.3 | 2776382259 | -
5,10-Methenyltetrahydrofolate 5-hydrolase(decyclizing) | H2O + 5-10-Methenyltetrahydrofolate <=> H+ + 10-Formyltetrahydrofolate | cytosol | 3.5.4.9 | 2776381712 | -
glycine synthase | NAD + Glycine + Tetrahydrofolate => CO2 + NH3 + NADH + 5-10-Methylenetetrahydrofolate | cytosol | 1.8.1.4 | - | -
5,10-methylenetetrahydrofolate:NADP+ oxidoreductase | NADP + 5-10-Methylenetetrahydrofolate <=> NADPH + 5-10-Methenyltetrahydrofolate | cytosol | 1.5.1.5 | 2776381712 | -
ATP:propanoate phosphotransferase | ATP + Propionate <=> ADP + Propionyl phosphate | cytosol | 2.7.2.15, 2.7.2.1 | 2776382146 | -

Subsystem: reductive glycine pathway of autotrophic CO2 fixation